Path2Models BMID000000141655: Alanine, aspartate and glutamate metabolism
Organism: Desulforudis audaxviator (strain MP104C)
21 reactions and 19 genes.
The model assigns no subsystems; reactions are grouped by the KEGG pathway of their KEGG reaction, so a group may be only a fragment of its pathway. Arrows are two-way because the pipeline did not curate directions.

1. 5-phosphoribosylamine:diphosphate phospho-alpha-D-ribosyltransferase (glutamate-amidating) (MNXR55597_i), EC 2.4.2.14
   H2O + L-glutamine zwitterion + 5-phosphoribosyl diphosphate <-> diphosphate(3-) + 5-phosphonato-D-ribosylaminium(1-) + L-glutamate  (intracellular)
   Genes: Daud_1632

2. hydrogen-carbonate:L-glutamine amido-ligase (ADP-forming, carbamate-phosphorylating) (MNXR33037_i), EC 6.3.5.5
   H2O + 2 ATP + L-glutamine zwitterion + bicarbonate <-> 2 H(+) + carbamoyl phosphate(2-) + 2 ADP + L-glutamate + phosphate  (intracellular)
   Genes: Daud_1302 or Daud_1303 or Daud_1774

3. carbamoyl-phosphate:L-aspartate carbamoyltransferase (MNXR856_i), EC 2.1.3.2
   H(+) + N-carbamoyl-L-aspartate(2-) + phosphate <-> carbamoyl phosphate(2-) + L-aspartate(1-)  (intracellular)
   Genes: Daud_1305

4. IMP:L-aspartate ligase (GDP-forming) (MNXR54990_i), EC 6.3.4.4
   H(+) + IMP(2-) + L-aspartate(1-) + GTP <-> 2 H(+) + GDP(2-) + N(6)-(1,2-dicarboxylatoethyl)-AMP(4-) + phosphate  (intracellular)
   Genes: Daud_2209

5. N6-(1,2-dicarboxyethyl)AMP AMP-lyase (fumarate-forming) (MNXR514_i), EC 4.3.2.2
   AMP + fumarate(2-) <-> N(6)-(1,2-dicarboxylatoethyl)-AMP(4-)  (intracellular)
   Genes: Daud_1634

6. L-aspartate:L-glutamine amido-ligase (AMP-forming) (MNXR33036_i), EC 6.3.5.4
   H2O + ATP + L-glutamine zwitterion + L-aspartate(1-) <-> H(+) + diphosphate(3-) + AMP + L-asparagine zwitterion + L-glutamate  (intracellular)
   Genes: Daud_0140 or Daud_0551

7. L-aspartate:ammonia ligase (AMP-forming) (MNXR844_i), EC 6.3.1.1, 6.3.5.4
   H(+) + diphosphate(3-) + AMP + L-asparagine zwitterion <-> NH4(+) + ATP + L-aspartate(1-)  (intracellular)
   Genes: Daud_0140

8. L-Aspartic acid:oxygen oxidoreductase (deaminating) (MNXR863_i), EC 1.4.3.15, 1.4.3.16, 1.4.3.2
   H2O + dioxygen + L-aspartate(1-) <-> NH4(+) + hydrogen peroxide + oxaloacetate  (intracellular)
   Genes: Daud_0122

9. L-Aspartate ammonia-lyase (MNXR869_i), EC 3.5.1.38, 4.3.1.1
   NH4(+) + fumarate(2-) <-> L-aspartate(1-)  (intracellular)
   Genes: Daud_0162

10. L-Aspartate:2-oxoglutarate aminotransferase (MNXR32641_i), EC 2.6.1.1
   oxaloacetate + L-glutamate <-> 2-oxoglutarate + L-aspartate(1-)  (intracellular)
   Genes: Daud_1602

11. L-Glutamate:NADP+ oxidoreductase (transaminating) (MNXR31609_i), EC 1.4.1.13
   H(+) + 2-oxoglutarate + L-glutamine zwitterion + NADPH <-> NADP(+) + 2 L-glutamate  (intracellular)
   Genes: Daud_0551 or Daud_1602 or Daud_0140

12. L-glutamate:NAD+ oxidoreductase (transaminating) (MNXR31608_i), EC 1.4.1.14
   H(+) + NADH(2-) + 2-oxoglutarate + L-glutamine zwitterion <-> NAD(+) + 2 L-glutamate  (intracellular)
   Genes: Daud_0551 or Daud_1602 or Daud_0140

13. L-Glutamate:ammonia ligase (ADP-forming) (MNXR32767_i), EC 6.3.1.2
   H(+) + L-glutamine zwitterion + ADP + phosphate <-> NH4(+) + ATP + L-glutamate  (intracellular)
   Genes: Daud_2023 or Daud_2027 or Daud_2030

14. L-glutamine:D-fructose-6-phosphate isomerase (deaminating) (MNXR37162_i), EC 2.6.1.16
   L-glutamine zwitterion + beta-D-fructofuranose 6-phosphate(2-) <-> 2-ammonio-2-deoxy-D-glucopyranose 6-phosphate(1-) + L-glutamate  (intracellular)
   Genes: Daud_0360 or Daud_0098

15. L-Glutamine amidohydrolase (MNXR32746_i), EC 1.4.1.13, 1.4.7.1, 3.5.1.2, 3.5.1.38, 4.3.3.6, 6.3.5.4, 6.3.5.5
   H2O + L-glutamine zwitterion <-> NH4(+) + L-glutamate  (intracellular)
   Genes: Daud_2023 or Daud_2027 or Daud_2030

16. L-glutamate:NAD+ oxidoreductase (deaminating) (MNXR32818_i), EC 1.4.1.2, 1.4.1.3, 1.4.1.4
   H2O + NAD(+) + L-glutamate <-> H(+) + NADH(2-) + NH4(+) + 2-oxoglutarate  (intracellular)
   Genes: Daud_0551 or Daud_1602

17. L-Glutamate:NADP+ oxidoreductase (deaminating) (MNXR33333_i), EC 1.4.1.13, 1.4.1.2, 1.4.1.3, 1.4.1.4
   H2O + NADP(+) + L-glutamate <-> H(+) + NH4(+) + 2-oxoglutarate + NADPH  (intracellular)
   Genes: Daud_0551 or Daud_1602

18. L-Alanine:2-oxoglutarate aminotransferase (MNXR32635_i), EC 2.6.1.2
   pyruvate + L-glutamate <-> 2-oxoglutarate + L-alanine zwitterion  (intracellular)
   Genes: Daud_1602

19. L-Asparagine amidohydrolase (MNXR842_i), EC 3.5.1.1, 3.5.1.38, 3.5.5.4
   NH4(+) + L-aspartate(1-) <-> L-asparagine zwitterion + H2O  (intracellular)
   Genes: Daud_0140

20. L-Citrulline:L-aspartate ligase (AMP-forming) (MNXR783_i), EC 6.3.4.5
   H(+) + diphosphate(3-) + AMP + (N(omega)-L-arginino)succinate(1-) <-> L-citrulline zwitterion + ATP + L-aspartate(1-)  (intracellular)
   Genes: Daud_0344

21. 2-(Nomega-L-arginino)succinate arginine-lyase (fumarate-forming) (MNXR782_i), EC 4.3.2.1
   L-argininium(1+) + fumarate(2-) <-> (N(omega)-L-arginino)succinate(1-)  (intracellular)
   Genes: Daud_0345

Genes: Daud_1632, Daud_1634, Daud_2209, Daud_1302, Daud_1303, Daud_1774, Daud_1305, Daud_0140, Daud_0551, Daud_0122, Daud_1602, Daud_0344, Daud_0162, Daud_0345, Daud_2023, Daud_2027, Daud_2030, Daud_0360, Daud_0098